One subsystem of paerophilum (SophiaSantos/DesignOptimizationMicrobialCommunities), a genome-scale metabolic model of an organism or community that the file does not name: 3 reactions.
The model file names no subsystems; reactions are grouped by the subsystem or pathway that their identifiers have in BiGG, VMH, KEGG or MetaCyc, so a group may be only a fragment of its pathway.

reaction | equation | compartment | EC | gene rule | PMID
ATP + Carbamate <=> ADP + Carbamoyl phosphate | ATP + Carbamate <=> ADP + Carbamoyl phosphate | cytoplasmic | - | - | -
Carbamate <=> Ammonia + CO2 | Carbamate <=> Ammonia + CO2 | cytoplasmic | - | - | -
H2O + CO2 <=> H+ + HCO3- | CO2 + H2O <=> HCO3- + H+ | cytoplasmic | - | - | -

Subsystem: Nitrogen metabolism